One subsystem of AGORA2 Blautia nov ERR2230130, a genome-scale metabolic model of Blautia nov ERR2230130, version 2.01: 3 reactions and 5 genes.

1. prephenate dehydrogenase, EC 1.3.1.12
   Nicotinamide adenine dinucleotide + Prephenate => 3-(4-hydroxyphenyl)pyruvate + Carbon dioxide + Nicotinamide adenine dinucleotide - reduced  (cytosol)
   Genes: ERR2230130.contigs.RAST.CDS.2566
   MetaNetX MNXR4402

2. Tyrosine Transaminase, EC 2.6.1.1, 2.6.1.5, 2.6.1.57, 2.6.1.9
   2-Oxoglutarate + L-tyrosine <=> 3-(4-hydroxyphenyl)pyruvate + L-glutamate  (cytosol)
   Genes: (ERR2230130.contigs.RAST.CDS.2650 or ERR2230130.contigs.RAST.CDS.471 or ERR2230130.contigs.RAST.CDS.2341) or ERR2230130.contigs.RAST.CDS.2341 or (unknown gene and ERR2230130.contigs.RAST.CDS.1595)
   KEGG R00734; MetaNetX MNXR105000

3. PrephenateNADP+ oxidoreductase(decarboxylating), EC 1.3.1.13
   Nicotinamide adenine dinucleotide phosphate + Prephenate => 3-(4-hydroxyphenyl)pyruvate + Carbon dioxide + Nicotinamide adenine dinucleotide phosphate - reduced  (cytosol)
   Genes: ERR2230130.contigs.RAST.CDS.2566
   MetaNetX MNXR4403

Subsystem: Tyrosine metabolism